Reactions with no subsystem in Idiomarina loihiensis L2TR (part 2 of 4)
Subsystem of Idiomarina loihiensis L2TR SEED model (ModelSEED/ProjectNotebooks), a genome-scale metabolic model of Idiomarina loihiensis L2TR. It holds 641 reactions and 287 genes.

- H2O + phosphatidylethanolamine dioctadecanoyl ⇌ 3 H+ + ocdca_C18H35O2 + L-2-Lysophosphatidylethanolamine in the cytosol. Phospholipase A2 (phosphatidylethanolamine, n-C18:0) (periplasm) (EC 3.1.1.4), encoded by peg.2476.
- H2O + 2-Acyl-sn-glycero-3-phosphoglycerol octadecanoyl ⇌ H+ + Glycerophosphoglycerol + ocdca_C18H35O2 in the cytosol. Lysophospholipase L2 (2-acylglycerophosphoglycerol, n-C18:0) (EC 3.1.1.5), encoded by peg.2419.
- H2O + 2-Acyl-sn-glycero-3-phosphoglycerol octadec-11-enoyl ⇌ H+ + Glycerophosphoglycerol + octadecenoate in the cytosol. Lysophospholipase L2 (2-acylglycerophosphoglycerol, n-C18:1) (EC 3.1.1.5), encoded by peg.2419.
- H2O + 1-Acyl-sn-glycero-3-phosphoglycerol tetradecanoyl ⇌ H+ + Glycerophosphoglycerol + Myristic acid in the cytosol. Lysophospholipase L1 (2-acylglycerophosphoglycerol, n-C14:0) (periplasm) (EC 3.1.1.5), encoded by peg.2419.
- H2O + 1-Acyl-sn-glycero-3-phosphoglycerol octadecanoyl ⇌ H+ + Glycerophosphoglycerol + ocdca_C18H35O2 in the cytosol. Lysophospholipase L1 (2-acylglycerophosphoglycerol, n-C18:0) (periplasm) (EC 3.1.1.5), encoded by peg.2419.
- H2O + 1-Acyl-sn-glycero-3-phosphoglycerol dodecanoyl ⇌ H+ + ddca + Glycerophosphoglycerol in the cytosol. Lysophospholipase L1 (2-acylglycerophosphoglycerol, n-C12:0) (periplasm) (EC 3.1.1.5), encoded by peg.2419.
- H2O + phosphatidylethanolamine didodecanoyl ⇌ H+ + ddca + 2-Acyl-sn-glycero-3-phosphoethanolamine dodecanoyl in the cytosol. Phospholipase A1 (phosphatidylethanolamine, n-C12:0) (periplasm) (EC 3.1.1.32), encoded by peg.2476.
- H2O + phosphatidylethanolamine didodecanoyl ⇌ H+ + ddca + 1-Acyl-sn-glycero-3-phosphoethanolamine dodecanoyl in the cytosol. Phospholipase A2 (phosphatidylethanolamine, n-C12:0) (periplasm) (EC 3.1.1.4), encoded by peg.2476.
- H2O + 1,2-didodecanoyl-sn-glycerol 3-phosphate ⇌ H+ + ddca + 2-dodecanoyl-sn-glycerol 3-phosphate in the cytosol. Phospholipase A1 (phosphatidate, n-C12:0) (periplasm) (EC 3.1.1.32), encoded by peg.2476.
- H2O + 2-dodecanoyl-sn-glycerol 3-phosphate ⇌ H+ + Glycerol-3-phosphate + ddca in the cytosol. Lysophospholipase L2 (2-acylglycerophosphotidate, n-C12:0) (EC 3.1.1.5), encoded by peg.2419.
- Glycerol-3-phosphate + Myristoyl-ACP → ACP + 1-tetradecanoyl-sn-glycerol 3-phosphate in the cytosol. glycerol-3-phosphate acyltransferase (C14:0) (EC 2.3.1.15), encoded by (peg.1595 and peg.1976) or peg.254.
- Myristoyl-ACP + 1-tetradecanoyl-sn-glycerol 3-phosphate → ACP + 1,2-ditetradecanoyl-sn-glycerol 3-phosphate in the cytosol. 1-tetradecanoyl-sn-glycerol 3-phosphate O-acyltransferase (n-C14:0) (EC 2.3.1.51), encoded by peg.1959.
- CTP + 1,2-ditetradecanoyl-sn-glycerol 3-phosphate ⇌ PPi + CDP-1,2-ditetradecanoylglycerol in the cytosol. CDP-diacylglycerol synthetase (n-C14:0) (EC 2.7.7.41), encoded by peg.846.
- L-Serine + CDP-1,2-ditetradecanoylglycerol → CMP + H+ + phosphatidylserine ditetradecanoyl in the cytosol. Phosphatidylserine syntase (n-C14:0) (EC 2.7.8.8), encoded by peg.1272.
- 2 H+ + phosphatidylserine ditetradecanoyl ⇌ CO2 + phosphatidylethanolamine ditetradecanoyl in the cytosol. Phosphatidylserine decarboxylase (n-C14:0) (EC 4.1.1.65), encoded by peg.2289.
- H2O + phosphatidylethanolamine ditetradecanoyl ⇌ H+ + Myristic acid + 1-Acyl-sn-glycero-3-phosphoethanolamine tetradecanoyl in the cytosol. Phospholipase A2 (phosphatidylethanolamine, n-C14:0) (periplasm) (EC 3.1.1.4), encoded by peg.2476.
- H2O + 2-tetradecanoyl-sn-glycerol 3-phosphate ⇌ H+ + Glycerol-3-phosphate + Myristic acid in the cytosol. Lysophospholipase L2 (2-acylglycerophosphotidate, n-C14:0) (EC 3.1.1.5), encoded by peg.2419.
- Glycerol-3-phosphate + CDP-1,2-dioctadec-11-enoylglycerol ⇌ CMP + Phosphatidylglycerophosphate dioctadec-11-enoyl in the cytosol. Phosphatidylglycerol synthase (n-C18:1) (EC 2.7.8.5), encoded by peg.740.
- H2O + Phosphatidylglycerophosphate dioctadec-11-enoyl → Phosphate + H+ + Phosphatidylglycerol dioctadec-11-enoyl in the cytosol. phosphatidylglycerol phosphate phosphatase (n-C18:1) (EC 3.1.3.27), encoded by peg.2126.
- H2O + Phosphatidylglycerol dioctadec-11-enoyl ⇌ H+ + octadecenoate + 1-Acyl-sn-glycero-3-phosphoglycerol octadec-11-enoyl in the cytosol. Phospholipase A2 (phosphatidylglycerol, n-C18:1) (periplasm) (EC 3.1.1.4), encoded by peg.2476.
- H2O + 1,2-dioctadec-11-enoyl-sn-glycerol 3-phosphate ⇌ H+ + octadecenoate + 1-octadec-11-enoyl-sn-glycerol 3-phosphate in the cytosol. Phospholipase A2 (phosphatidate, n-C18:1) (periplasm) (EC 3.1.1.4), encoded by peg.2476.
- H2O + L-2-Lysophosphatidylethanolamine ⇌ H+ + Glycerophosphoethanolamine + octadecenoate in the cytosol. Lysophospholipase L1 (2-acylglycerophosphoethanolamine, n-C18:1) (periplasm) (EC 3.1.1.5), encoded by peg.2419.
- H2O + 1-Acyl-sn-glycero-3-phosphoethanolamine hexadec-9-enoyl ⇌ H+ + Glycerophosphoethanolamine + hexadecenoate in the cytosol. Lysophospholipase L1 (2-acylglycerophosphoethanolamine, n-C16:1) (periplasm) (EC 3.1.1.5), encoded by peg.2419.
- H2O + 2-Acyl-sn-glycero-3-phosphoethanolamine octadec-11-enoyl ⇌ H+ + Glycerophosphoethanolamine + octadecenoate in the cytosol. Lysophospholipase L2 (2-acylglycerophosphoethanolamine, n-C18:1) (EC 3.1.1.5), encoded by peg.2419.
- H2O + 1-Acyl-sn-glycero-3-phosphoethanolamine tetradecanoyl ⇌ H+ + Glycerophosphoethanolamine + Myristic acid in the cytosol. Lysophospholipase L1 (2-acylglycerophosphoethanolamine, n-C14:0) (periplasm) (EC 3.1.1.5), encoded by peg.2419.
- H2O + 2-Acyl-sn-glycero-3-phosphoethanolamine tetradecanoyl ⇌ H+ + Glycerophosphoethanolamine + Myristic acid in the cytosol. Lysophospholipase L2 (2-acylglycerophosphoethanolamine, n-C14:0) (EC 3.1.1.5), encoded by peg.2419.
- H2O + 2-Acyl-sn-glycero-3-phosphoethanolamine (n-C18:0) ⇌ H+ + Glycerophosphoethanolamine + ocdca in the cytosol. Lysophospholipase L2 (2-acylglycerophosphoethanolamine, n-C18:0) (EC 3.1.1.5), encoded by peg.2419.
- H2O + 1-Acyl-sn-glycero-3-phosphoethanolamine tetradec-7-enoyl ⇌ H+ + Glycerophosphoethanolamine + tetradecenoate in the cytosol. Lysophospholipase L1 (2-acylglycerophosphoethanolamine, n-C14:1) (periplasm) (EC 3.1.1.5), encoded by peg.2419.
- H2O + 2-Acyl-sn-glycero-3-phosphoethanolamine dodecanoyl ⇌ H+ + Glycerophosphoethanolamine + ddca in the cytosol. Lysophospholipase L2 (2-acylglycerophosphoethanolamine, n-C12:0) (EC 3.1.1.5), encoded by peg.2419.
- H2O + 1-Acyl-sn-glycero-3-phosphoethanolamine dodecanoyl ⇌ H+ + Glycerophosphoethanolamine + ddca in the cytosol. Lysophospholipase L1 (2-acylglycerophosphoethanolamine, n-C12:0) (periplasm) (EC 3.1.1.5), encoded by peg.2419.
- H2O + 2-Acyl-sn-glycero-3-phosphoethanolamine tetradec-7-enoyl ⇌ H+ + Glycerophosphoethanolamine + tetradecenoate in the cytosol. Lysophospholipase L2 (2-acylglycerophosphoethanolamine, n-C14:1) (EC 3.1.1.5), encoded by peg.2419.
- H2O + 1,2-ditetradec-7-enoyl-sn-glycerol 3-phosphate ⇌ H+ + tetradecenoate + 1-tetradec-7-enoyl-sn-glycerol 3-phosphate in the cytosol. Phospholipase A2 (phosphatidate, n-C14:1) (periplasm) (EC 3.1.1.4), encoded by peg.2476.
- H2O + Phosphatidylglycerol ditetradec-7-enoyl ⇌ H+ + tetradecenoate + 2-Acyl-sn-glycero-3-phosphoglycerol tetradec-7-enoyl in the cytosol. Phospholipase A1 (phosphatidylglycerol, n-C14:1) (periplasm) (EC 3.1.1.32), encoded by peg.2476.
- H2O + 1,2-ditetradec-7-enoyl-sn-glycerol 3-phosphate ⇌ H+ + tetradecenoate + 2-tetradec-7-enoyl-sn-glycerol 3-phosphate in the cytosol. Phospholipase A1 (phosphatidate, n-C14:1) (periplasm) (EC 3.1.1.32), encoded by peg.2476.
- H2O + phosphatidylethanolamine ditetradec-7-enoyl ⇌ H+ + tetradecenoate + 2-Acyl-sn-glycero-3-phosphoethanolamine tetradec-7-enoyl in the cytosol. Phospholipase A1 (phosphatidylethanolamine, n-C14:1) (periplasm) (EC 3.1.1.32), encoded by peg.2476.
- H2O + 1-tetradec-7-enoyl-sn-glycerol 3-phosphate ⇌ H+ + Glycerol-3-phosphate + tetradecenoate in the cytosol. Lysophospholipase L1 (2-acylglycerophosphotidate, n-C14:1) (periplasm) (EC 3.1.1.5), encoded by peg.2419.
- Glycerol-3-phosphate + CDP-1,2-ditetradecanoylglycerol ⇌ CMP + Phosphatidylglycerophosphate ditetradecanoyl in the cytosol. Phosphatidylglycerol synthase (n-C14:0) (EC 2.7.8.5), encoded by peg.740.
- H2O + Phosphatidylglycerophosphate ditetradecanoyl → Phosphate + H+ + Phosphatidylglycerol ditetradecanoyl in the cytosol. phosphatidylglycerol phosphate phosphatase (n-C14:0) (EC 3.1.3.27), encoded by peg.2126.
- H2O + Phosphatidylglycerol ditetradecanoyl ⇌ H+ + Myristic acid + 1-Acyl-sn-glycero-3-phosphoglycerol tetradecanoyl in the cytosol. Phospholipase A2 (phosphatidylglycerol, n-C14:0) (periplasm) (EC 3.1.1.4), encoded by peg.2476.
- H2O + 1,2-ditetradecanoyl-sn-glycerol 3-phosphate ⇌ H+ + Myristic acid + 2-tetradecanoyl-sn-glycerol 3-phosphate in the cytosol. Phospholipase A1 (phosphatidate, n-C14:0) (periplasm) (EC 3.1.1.32), encoded by peg.2476.
- H2O + phosphatidylethanolamine ditetradecanoyl ⇌ H+ + Myristic acid + 2-Acyl-sn-glycero-3-phosphoethanolamine tetradecanoyl in the cytosol. Phospholipase A1 (phosphatidylethanolamine, n-C14:0) (periplasm) (EC 3.1.1.32), encoded by peg.2476.
- H2O + Phosphatidylglycerol ditetradecanoyl ⇌ H+ + Myristic acid + 2-Acyl-sn-glycero-3-phosphoglycerol tetradecanoyl in the cytosol. Phospholipase A1 (phosphatidylglycerol, n-C14:0) (periplasm) (EC 3.1.1.32), encoded by peg.2476.
- H2O + 2-Acyl-sn-glycero-3-phosphoglycerol tetradecanoyl ⇌ H+ + Glycerophosphoglycerol + Myristic acid in the cytosol. Lysophospholipase L2 (2-acylglycerophosphoglycerol, n-C14:0) (EC 3.1.1.5), encoded by peg.2419.
- H2O + 1-Acyl-sn-glycero-3-phosphoglycerol octadecanoyl ⇌ H+ + ocdca + Glycerophosphoglycerol in the cytosol. Lysophospholipase L1 (2-acylglycerophosphoglycerol, n-C18:0) (periplasm) (EC 3.1.1.5), encoded by peg.2419.
- H2O + 1,2-dioctadecanoyl-sn-glycerol 3-phosphate ⇌ H+ + ocdca + 2-octadecanoyl-sn-glycerol 3-phosphate in the cytosol. Phospholipase A1 (phosphatidate, n-C18:0) (periplasm) (EC 3.1.1.32), encoded by peg.2476.
- H2O + Phosphatidylglycerol dioctadecanoyl ⇌ H+ + ocdca + 2-Acyl-sn-glycero-3-phosphoglycerol octadecanoyl in the cytosol. Phospholipase A1 (phosphatidylglycerol, n-C18:0) (periplasm) (EC 3.1.1.32), encoded by peg.2476.
- H2O + 2-Acyl-sn-glycero-3-phosphoglycerol octadecanoyl ⇌ H+ + ocdca + Glycerophosphoglycerol in the cytosol. Lysophospholipase L2 (2-acylglycerophosphoglycerol, n-C18:0) (EC 3.1.1.5), encoded by peg.2419.
- H2O + 2-octadecanoyl-sn-glycerol 3-phosphate ⇌ H+ + Glycerol-3-phosphate + ocdca in the cytosol. Lysophospholipase L2 (2-acylglycerophosphotidate, n-C18:0) (EC 3.1.1.5), encoded by peg.2419.
- Glycerol-3-phosphate + CDP-1,2-didodecanoylglycerol ⇌ CMP + Phosphatidylglycerophosphate didodecanoyl in the cytosol. Phosphatidylglycerol synthase (n-C12:0) (EC 2.7.8.5), encoded by peg.740.
- H2O + Phosphatidylglycerophosphate didodecanoyl → Phosphate + H+ + Phosphatidylglycerol didodecanoyl in the cytosol. phosphatidylglycerol phosphate phosphatase (n-C14:0) (EC 3.1.3.27), encoded by peg.2126.
- H2O + Phosphatidylglycerol didodecanoyl ⇌ H+ + ddca + 1-Acyl-sn-glycero-3-phosphoglycerol dodecanoyl in the cytosol. Phospholipase A2 (phosphatidylglycerol, n-C12:0) (periplasm) (EC 3.1.1.4), encoded by peg.2476.
- H2O + 1-dodecanoyl-sn-glycerol 3-phosphate ⇌ H+ + Glycerol-3-phosphate + ddca in the cytosol. Lysophospholipase L1 (2-acylglycerophosphotidate, n-C12:0) (periplasm) (EC 3.1.1.5), encoded by peg.2419.
- Glycerol-3-phosphate + Hexadecenoyl-ACP → ACP + 1-hexadec-9-enoyl-sn-glycerol 3-phosphate in the cytosol. glycerol-3-phosphate acyltransferase (C16:1) (EC 2.3.1.15), encoded by (peg.1595 and peg.1976) or peg.254.
- Hexadecenoyl-ACP + 1-hexadec-9-enoyl-sn-glycerol 3-phosphate → ACP + 1,2-dihexadec-9-enoyl-sn-glycerol 3-phosphate in the cytosol. 1-hexadec-7-enoyl-sn-glycerol 3-phosphate O-acyltransferase (n-C16:1) (EC 2.3.1.51), encoded by peg.1959.
- H2O + 1,2-dihexadec-9-enoyl-sn-glycerol 3-phosphate ⇌ H+ + hexadecenoate + 2-hexadec-9-enoyl-sn-glycerol 3-phosphate in the cytosol. Phospholipase A1 (phosphatidate, n-C16:1) (periplasm) (EC 3.1.1.32), encoded by peg.2476.
- H2O + phosphatidylethanolamine dihexadec-9enoyl ⇌ H+ + hexadecenoate + 2-Acyl-sn-glycero-3-phosphoethanolamine hexadec-9-enoyl in the cytosol. Phospholipase A1 (phosphatidylethanolamine, n-C16:1) (periplasm) (EC 3.1.1.32), encoded by peg.2476.
- H2O + 1-Acyl-sn-glycero-3-phosphoglycerol hexadec-9-enoyl ⇌ H+ + Glycerophosphoglycerol + hexadecenoate in the cytosol. Lysophospholipase L1 (2-acylglycerophosphoglycerol, n-C16:1) (periplasm) (EC 3.1.1.5), encoded by peg.2419.
- H2O + 1-Acyl-sn-glycero-3-phosphoglycerol octadec-11-enoyl ⇌ H+ + Glycerophosphoglycerol + octadecenoate in the cytosol. Lysophospholipase L1 (2-acylglycerophosphoglycerol, n-C18:1) (periplasm) (EC 3.1.1.5), encoded by peg.2419.
- H2O + 2-Acyl-sn-glycero-3-phosphoglycerol dodecanoyl ⇌ H+ + ddca + Glycerophosphoglycerol in the cytosol. Lysophospholipase L2 (2-acylglycerophosphoglycerol, n-C12:0) (EC 3.1.1.5), encoded by peg.2419.
- H2O + Phosphatidylglycerol didodecanoyl ⇌ H+ + ddca + 2-Acyl-sn-glycero-3-phosphoglycerol dodecanoyl in the cytosol. Phospholipase A1 (phosphatidylglycerol, n-C12:0) (periplasm) (EC 3.1.1.32), encoded by peg.2476.
- H2O + 1,2-didodecanoyl-sn-glycerol 3-phosphate ⇌ H+ + ddca + 1-dodecanoyl-sn-glycerol 3-phosphate in the cytosol. Phospholipase A2 (phosphatidate, n-C12:0) (periplasm) (EC 3.1.1.4), encoded by peg.2476.
- Dodecanoyl-ACP + 1-dodecanoyl-sn-glycerol 3-phosphate → ACP + 1,2-didodecanoyl-sn-glycerol 3-phosphate in the cytosol. 1-tetradecanoyl-sn-glycerol 3-phosphate O-acyltransferase (n-C12:0) (EC 2.3.1.51), encoded by peg.1959.
- CTP + 1,2-didodecanoyl-sn-glycerol 3-phosphate ⇌ PPi + CDP-1,2-didodecanoylglycerol in the cytosol. CDP-diacylglycerol synthetase (n-C12:0) (EC 2.7.7.41), encoded by peg.846.
- L-Serine + CDP-1,2-didodecanoylglycerol → CMP + H+ + phosphatidylserine didodecanoyl in the cytosol. Phosphatidylserine syntase (n-C12:0) (EC 2.7.8.8), encoded by peg.1272.
- 2 H+ + phosphatidylserine didodecanoyl ⇌ CO2 + phosphatidylethanolamine didodecanoyl in the cytosol. Phosphatidylserine decarboxylase (n-C12:0) (EC 4.1.1.65), encoded by peg.2289.
- ATP + 1,2-Diacyl-sn-glycerol didodecanoyl ⇌ ADP + 1,2-didodecanoyl-sn-glycerol 3-phosphate in the cytosol. diacylglycerol kinase (n-C12:0) (EC 2.7.1.107), encoded by peg.1405 or peg.148.
- H2O + 2-Acyl-sn-glycero-3-phosphoglycerol hexadec-9-enoyl ⇌ H+ + Glycerophosphoglycerol + hexadecenoate in the cytosol. Lysophospholipase L2 (2-acylglycerophosphoglycerol, n-C16:1) (EC 3.1.1.5), encoded by peg.2419.
- H2O + 2-Acyl-sn-glycero-3-phosphoglycerol tetradec-7-enoyl ⇌ H+ + Glycerophosphoglycerol + tetradecenoate in the cytosol. Lysophospholipase L2 (2-acylglycerophosphoglycerol, n-C14:1) (EC 3.1.1.5), encoded by peg.2419.
- H2O + 1-Acyl-sn-glycero-3-phosphoglycerol tetradec-7-enoyl ⇌ H+ + Glycerophosphoglycerol + tetradecenoate in the cytosol. Lysophospholipase L1 (2-acylglycerophosphoglycerol, n-C14:1) (periplasm) (EC 3.1.1.5), encoded by peg.2419.
- H2O + phosphatidylethanolamine ditetradec-7-enoyl ⇌ H+ + tetradecenoate + 1-Acyl-sn-glycero-3-phosphoethanolamine tetradec-7-enoyl in the cytosol. Phospholipase A2 (phosphatidylethanolamine, n-C14:1) (periplasm) (EC 3.1.1.4), encoded by peg.2476.
- H2O + Phosphatidylglycerol ditetradec-7-enoyl ⇌ H+ + tetradecenoate + 1-Acyl-sn-glycero-3-phosphoglycerol tetradec-7-enoyl in the cytosol. Phospholipase A2 (phosphatidylglycerol, n-C14:1) (periplasm) (EC 3.1.1.4), encoded by peg.2476.
- H2O + 2-hexadec-9-enoyl-sn-glycerol 3-phosphate ⇌ H+ + Glycerol-3-phosphate + hexadecenoate in the cytosol. Lysophospholipase L2 (2-acylglycerophosphotidate, n-C16:1) (EC 3.1.1.5), encoded by peg.2419.
- H2O + 1-octadec-11-enoyl-sn-glycerol 3-phosphate ⇌ H+ + Glycerol-3-phosphate + octadecenoate in the cytosol. Lysophospholipase L1 (2-acylglycerophosphotidate, n-C18:1) (periplasm) (EC 3.1.1.5), encoded by peg.2419.
- Glycerol-3-phosphate + CDP-1,2-ditetradec-7-enoylglycerol ⇌ CMP + Phosphatidylglycerophosphate ditetradec-7-enoyl in the cytosol. Phosphatidylglycerol synthase (n-C14:1) (EC 2.7.8.5), encoded by peg.740.
- H2O + Phosphatidylglycerophosphate ditetradec-7-enoyl → Phosphate + H+ + Phosphatidylglycerol ditetradec-7-enoyl in the cytosol. phosphatidylglycerol phosphate phosphatase (n-C14:1) (EC 3.1.3.27), encoded by peg.2126.
- Glycerol-3-phosphate + Octadecenoyl-ACP → ACP + 1-octadec-11-enoyl-sn-glycerol 3-phosphate in the cytosol. glycerol-3-phosphate acyltransferase (C18:1) (EC 2.3.1.15), encoded by (peg.1595 and peg.1976) or peg.254.
- Octadecenoyl-ACP + 1-octadec-11-enoyl-sn-glycerol 3-phosphate → ACP + 1,2-dioctadec-11-enoyl-sn-glycerol 3-phosphate in the cytosol. 1-octadec-7-enoyl-sn-glycerol 3-phosphate O-acyltransferase (n-C18:1) (EC 2.3.1.51), encoded by peg.1959.
- CTP + 1,2-dioctadec-11-enoyl-sn-glycerol 3-phosphate ⇌ PPi + CDP-1,2-dioctadec-11-enoylglycerol in the cytosol. CDP-diacylglycerol synthetase (n-C18:1) (EC 2.7.7.41), encoded by peg.846.
- L-Serine + CDP-1,2-dioctadec-11-enoylglycerol → CMP + H+ + phosphatidylserine dioctadec-11-enoyl in the cytosol. Phosphatidylserine syntase (n-C18:1) (EC 2.7.8.8), encoded by peg.1272.
- 2 H+ + phosphatidylserine dioctadec-11-enoyl ⇌ CO2 + phosphatidylethanolamine dioctadec-11-enoyl in the cytosol. Phosphatidylserine decarboxylase (n-C18:1) (EC 4.1.1.65), encoded by peg.2289.
- H2O + phosphatidylethanolamine dioctadec-11-enoyl ⇌ H+ + L-2-Lysophosphatidylethanolamine + octadecenoate in the cytosol. Phospholipase A2 (phosphatidylethanolamine, n-C18:1) (periplasm) (EC 3.1.1.4), encoded by peg.2476.
- H2O + H+ + L-2-Lysophosphatidylethanolamine → Glycerophosphoethanolamine + ocdca in the cytosol. Lysophospholipase L1 (2-acylglycerophosphoethanolamine, n-C18:0) (periplasm) (EC 3.1.1.5), encoded by peg.2419.
- H2O + phosphatidylethanolamine dioctadecanoyl ⇌ H+ + ocdca + 2-Acyl-sn-glycero-3-phosphoethanolamine (n-C18:0) in the cytosol. Phospholipase A1 (phosphatidylethanolamine, n-C18:0) (periplasm) (EC 3.1.1.32), encoded by peg.2476.
- H2O + 1-octadecanoyl-sn-glycerol 3-phosphate ⇌ H+ + Glycerol-3-phosphate + ocdca in the cytosol. Lysophospholipase L1 (2-acylglycerophosphotidate, n-C18:0) (periplasm) (EC 3.1.1.5), encoded by peg.2419.
- Glycerol-3-phosphate + Palmitoyl-ACP → ACP + 1-hexadecanoyl-sn-glycerol 3-phosphate in the cytosol. glycerol-3-phosphate acyltransferase (C16:0) (EC 2.3.1.15), encoded by (peg.1595 and peg.1976) or peg.254.
- Palmitoyl-CoA + 1-hexadecanoyl-sn-glycerol 3-phosphate → CoA + 1,2-dihexadecanoyl-sn-glycerol 3-phosphate in the cytosol. palmitoyl-1-acylglycerol-3-phosphate O-acyltransferase (EC 2.3.1.51), encoded by peg.1959.
- ATP + 1,2-Diacyl-sn-glycerol dihexadecanoyl ⇌ ADP + 1,2-dihexadecanoyl-sn-glycerol 3-phosphate in the cytosol. diacylglycerol kinase (n-C16:0) (EC 2.7.1.107), encoded by peg.1405 or peg.148.
- CTP + 1,2-dihexadecanoyl-sn-glycerol 3-phosphate ⇌ PPi + CDP-1,2-dihexadecanoylglycerol in the cytosol. CDP-diacylglycerol synthetase (n-C16:0) (EC 2.7.7.41), encoded by peg.846.
- L-Serine + CDP-1,2-dihexadecanoylglycerol → CMP + H+ + phosphatidylserine dihexadecanoyl in the cytosol. Phosphatidylserine syntase (n-C16:0) (EC 2.7.8.8), encoded by peg.1272.
- 2 H+ + phosphatidylserine dihexadecanoyl ⇌ CO2 + phosphatidylethanolamine dihexadecanoyl in the cytosol. Phosphatidylserine decarboxylase (n-C16:0) (EC 4.1.1.65), encoded by peg.2289.
- Glycerol-3-phosphate + CDP-1,2-dihexadecanoylglycerol ⇌ CMP + Phosphatidylglycerophosphate dihexadecanoyl in the cytosol. Phosphatidylglycerol synthase (n-C16:0) (EC 2.7.8.5), encoded by peg.740.
- H2O + Phosphatidylglycerophosphate dihexadecanoyl → Phosphate + H+ + Phosphatidylglycerol dihexadecanoyl in the cytosol. phosphatidylglycerol phosphate phosphatase (n-C16:0) (EC 3.1.3.27), encoded by peg.2126.
- Palmitoyl-ACP + 1-hexadecanoyl-sn-glycerol 3-phosphate → ACP + 1,2-dihexadecanoyl-sn-glycerol 3-phosphate in the cytosol. 1-hexadecanoyl-sn-glycerol 3-phosphate O-acyltransferase (n-C16:0) (EC 2.3.1.51), encoded by peg.1959.
- H2O + 2-octadecanoyl-sn-glycerol 3-phosphate ⇌ H+ + Glycerol-3-phosphate + ocdca_C18H35O2 in the cytosol. Lysophospholipase L2 (2-acylglycerophosphotidate, n-C18:0) (EC 3.1.1.5), encoded by peg.2419.
- H2O + phosphatidylethanolamine dioctadecanoyl ⇌ H+ + ocdca_C18H35O2 + 2-Acyl-sn-glycero-3-phosphoethanolamine (n-C18:0) in the cytosol. Phospholipase A1 (phosphatidylethanolamine, n-C18:0) (periplasm) (EC 3.1.1.32), encoded by peg.2476.
- H2O + 1,2-dioctadecanoyl-sn-glycerol 3-phosphate ⇌ H+ + ocdca_C18H35O2 + 2-octadecanoyl-sn-glycerol 3-phosphate in the cytosol. Phospholipase A1 (phosphatidate, n-C18:0) (periplasm) (EC 3.1.1.32), encoded by peg.2476.
- H2O + Phosphatidylglycerol dioctadecanoyl ⇌ H+ + ocdca_C18H35O2 + 2-Acyl-sn-glycero-3-phosphoglycerol octadecanoyl in the cytosol. Phospholipase A1 (phosphatidylglycerol, n-C18:0) (periplasm) (EC 3.1.1.32), encoded by peg.2476.
- H2O + Phosphatidylglycerol dioctadecanoyl ⇌ H+ + ocdca_C18H35O2 + 1-Acyl-sn-glycero-3-phosphoglycerol octadecanoyl in the cytosol. Phospholipase A2 (phosphatidylglycerol, n-C18:0) (periplasm) (EC 3.1.1.4), encoded by peg.2476.
- H2O + phosphatidylethanolamine dioctadecanoyl ⇌ 3 H+ + ocdca + L-2-Lysophosphatidylethanolamine in the cytosol. Phospholipase A2 (phosphatidylethanolamine, n-C18:0) (periplasm) (EC 3.1.1.4), encoded by peg.2476.
- H+ [extracellular] + ocdca [extracellular] ⇌ H+ [cytosol] + ocdca [cytosol]. Octadecanoate transport via proton symport, encoded by GAP FILLING.
- H2O + H+ + L-2-Lysophosphatidylethanolamine → Glycerophosphoethanolamine + ocdca_C18H35O2 in the cytosol. Lysophospholipase L1 (2-acylglycerophosphoethanolamine, n-C18:0) (periplasm) (EC 3.1.1.5), encoded by peg.2419.
- ATP + CoA + H+ + octadecenoate → PPi + AMP + Octadecenoyl-CoA in the cytosol. fatty-acid--CoA ligase (octadecenoate) (EC 6.2.1.3), encoded by peg.150 or peg.1753.
- H2O + Phosphatidylglycerol dioctadec-11-enoyl ⇌ H+ + octadecenoate + 2-Acyl-sn-glycero-3-phosphoglycerol octadec-11-enoyl in the cytosol. Phospholipase A1 (phosphatidylglycerol, n-C18:1) (periplasm) (EC 3.1.1.32), encoded by peg.2476.
- H2O + phosphatidylethanolamine dioctadec-11-enoyl ⇌ H+ + octadecenoate + 2-Acyl-sn-glycero-3-phosphoethanolamine octadec-11-enoyl in the cytosol. Phospholipase A1 (phosphatidylethanolamine, n-C18:1) (periplasm) (EC 3.1.1.32), encoded by peg.2476.
- H2O + 1,2-dioctadec-11-enoyl-sn-glycerol 3-phosphate ⇌ H+ + octadecenoate + 2-octadec-11-enoyl-sn-glycerol 3-phosphate in the cytosol. Phospholipase A1 (phosphatidate, n-C18:1) (periplasm) (EC 3.1.1.32), encoded by peg.2476.
- ATP + 1,2-Diacyl-sn-glycerol dioctadec-11-enoyl ⇌ ADP + 1,2-dioctadec-11-enoyl-sn-glycerol 3-phosphate in the cytosol. diacylglycerol kinase (n-C18:1) (EC 2.7.1.107), encoded by peg.1405 or peg.148.
- ATP + CoA + H+ + hexadecenoate → PPi + AMP + Hexadecenoyl-CoA in the cytosol. fatty-acid--CoA ligase (hexadecenoate), peroxisomal (EC 6.2.1.3), encoded by peg.150 or peg.1753.
- H2O + 1,2-dihexadec-9-enoyl-sn-glycerol 3-phosphate ⇌ H+ + hexadecenoate + 1-hexadec-9-enoyl-sn-glycerol 3-phosphate in the cytosol. Phospholipase A2 (phosphatidate, n-C16:1) (periplasm) (EC 3.1.1.4), encoded by peg.2476.
- H2O + phosphatidylethanolamine dihexadec-9enoyl ⇌ H+ + hexadecenoate + 1-Acyl-sn-glycero-3-phosphoethanolamine hexadec-9-enoyl in the cytosol. Phospholipase A2 (phosphatidylethanolamine, n-C16:1) (periplasm) (EC 3.1.1.4), encoded by peg.2476.
- H2O + Phosphatidylglycerol dihexadec-9-enoyl ⇌ H+ + hexadecenoate + 1-Acyl-sn-glycero-3-phosphoglycerol hexadec-9-enoyl in the cytosol. Phospholipase A2 (phosphatidylglycerol, n-C16:1) (periplasm) (EC 3.1.1.4), encoded by peg.2476.
- CTP + 1,2-dihexadec-9-enoyl-sn-glycerol 3-phosphate ⇌ PPi + CDP-1,2-dihexadec-9-enoylglycerol in the cytosol. CDP-diacylglycerol synthetase (n-C16:1) (EC 2.7.7.41), encoded by peg.846.
- L-Serine + CDP-1,2-dihexadec-9-enoylglycerol → CMP + H+ + phosphatidylserine dihexadec-9-enoyl in the cytosol. Phosphatidylserine syntase (n-C16:1) (EC 2.7.8.8), encoded by peg.1272.
- 2 H+ + phosphatidylserine dihexadec-9-enoyl ⇌ CO2 + phosphatidylethanolamine dihexadec-9enoyl in the cytosol. Phosphatidylserine decarboxylase (n-C16:1) (EC 4.1.1.65), encoded by peg.2289.
- ATP + 1,2-Diacyl-sn-glycerol dihexadec-9-enoyl ⇌ ADP + 1,2-dihexadec-9-enoyl-sn-glycerol 3-phosphate in the cytosol. diacylglycerol kinase (n-C16:1) (EC 2.7.1.107), encoded by peg.1405 or peg.148.
- H2O + 1,2-ditetradecanoyl-sn-glycerol 3-phosphate ⇌ H+ + Myristic acid + 1-tetradecanoyl-sn-glycerol 3-phosphate in the cytosol. Phospholipase A2 (phosphatidate, n-C14:0) (periplasm) (EC 3.1.1.4), encoded by peg.2476.
- ATP + CoA + H+ + Myristic acid → PPi + AMP + Myristoyl-CoA in the cytosol. fatty-acid--CoA ligase (tetradecanoate) (EC 6.2.1.3), encoded by peg.150 or peg.1753.
- Myristoyl-CoA + 1-tetradecanoyl-sn-glycerol 3-phosphate → CoA + 1,2-ditetradecanoyl-sn-glycerol 3-phosphate in the cytosol. myristoyl-1-acylglycerol-3-phosphate O-acyltransferase (EC 2.3.1.51), encoded by peg.1959.
- ATP + 1,2-Diacyl-sn-glycerol ditetradecanoyl ⇌ ADP + 1,2-ditetradecanoyl-sn-glycerol 3-phosphate in the cytosol. diacylglycerol kinase (n-C14:0) (EC 2.7.1.107), encoded by peg.1405 or peg.148.
- Tetradecenoyl-ACP + 1-tetradec-7-enoyl-sn-glycerol 3-phosphate → ACP + 1,2-ditetradec-7-enoyl-sn-glycerol 3-phosphate in the cytosol. 1-tetradec-7-enoyl-sn-glycerol 3-phosphate O-acyltransferase (n-C14:1) (EC 2.3.1.51), encoded by peg.1959.
- CTP + 1,2-ditetradec-7-enoyl-sn-glycerol 3-phosphate ⇌ PPi + CDP-1,2-ditetradec-7-enoylglycerol in the cytosol. CDP-diacylglycerol synthetase (n-C14:1) (EC 2.7.7.41), encoded by peg.846.
- L-Serine + CDP-1,2-ditetradec-7-enoylglycerol → CMP + H+ + phosphatidylserine ditetradec-7-enoyl in the cytosol. Phosphatidylserine syntase (n-C14:1) (EC 2.7.8.8), encoded by peg.1272.
- 2 H+ + phosphatidylserine ditetradec-7-enoyl ⇌ CO2 + phosphatidylethanolamine ditetradec-7-enoyl in the cytosol. Phosphatidylserine decarboxylase (n-C14:1) (EC 4.1.1.65), encoded by peg.2289.
- ATP + 1,2-Diacyl-sn-glycerol ditetradec-7-enoyl ⇌ ADP + 1,2-ditetradec-7-enoyl-sn-glycerol 3-phosphate in the cytosol. diacylglycerol kinase (n-C14:1) (EC 2.7.1.107), encoded by peg.1405 or peg.148.
- ATP + 1,2-Diacyl-sn-glycerol dioctadecanoyl ⇌ ADP + 1,2-dioctadecanoyl-sn-glycerol 3-phosphate in the cytosol. diacylglycerol kinase (n-C18:0) (EC 2.7.1.107), encoded by peg.1405 or peg.148.
- NADPH + H+ + 5-methyl-3-oxo-hexanoyl-ACP ⇌ NADP + 5-methyl-3-hydroxy-hexanoyl-ACP in the cytosol. 5-methyl-3-oxo-hexanoyl-ACP:NADP+ oxidoreductase (EC 1.1.1.0), encoded by peg.1592 or peg.794.
- 5-methyl-3-hydroxy-hexanoyl-ACP ⇌ H2O + 5-methyl-trans-hex-2-enoyl-ACP in the cytosol. 5-methyl-3-hydroxy-hexanoyl-ACP hydro-lyase (EC 4.2.1.0), encoded by peg.767.
- NADPH + H+ + 5-methyl-trans-hex-2-enoyl-ACP → NADP + 5-methyl-hexanoyl-ACP in the cytosol. 5-methyl-trans-hex-2-enoyl-ACP:NADP+ oxidoreductase (A-specific) (EC 1.3.1.0), encoded by GAP FILLING.
- H+ + Malonyl-acyl-carrierprotein- + 5-methyl-hexanoyl-ACP → CO2 + ACP + 7-methyl-3-oxo-octanoyl-ACP in the cytosol. 5-methyl-hexanoyl-ACP:malonyl-[acyl-carrier-protein] C-acyltransferase (decarboxylating) (EC 2.3.1.0), encoded by peg.1594.
- NADPH + H+ + 7-methyl-3-oxo-octanoyl-ACP ⇌ NADP + 7-methyl-3-hydroxy-octanoyl-ACP in the cytosol. 7-methyl-3-oxo-octanoyl-ACP:NADP+ oxidoreductase (EC 1.1.1.0), encoded by peg.1592 or peg.794.
- 7-methyl-3-hydroxy-octanoyl-ACP ⇌ H2O + 7-methyl-trans-oct-2-enoyl-ACP in the cytosol. 7-methyl-3-hydroxy-octanoyl-ACP hydro-lyase (EC 4.2.1.0), encoded by peg.767.
- NADPH + H+ + 7-methyl-trans-oct-2-enoyl-ACP → NADP + 7-methyl-octanoyl-ACP in the cytosol. 7-methyl-trans-oct-2-enoyl-ACP:NADP+ oxidoreductase (A-specific) (EC 1.3.1.0), encoded by GAP FILLING.
- H+ + Malonyl-acyl-carrierprotein- + 7-methyl-octanoyl-ACP → CO2 + ACP + 9-methyl-3-oxo-decanoyl-ACP in the cytosol. 7-methyl-octanoyl-ACP:malonyl-[acyl-carrier-protein] C-acyltransferase (decarboxylating) (EC 2.3.1.0), encoded by peg.1594.
- NADPH + H+ + 9-methyl-3-oxo-decanoyl-ACP ⇌ NADP + 9-methyl-3-hydroxy-decanoyl-ACP in the cytosol. 9-methyl-3-oxo-decanoyl-ACP:NADP+ oxidoreductase (EC 1.1.1.0), encoded by peg.1592 or peg.794.
- 9-methyl-3-hydroxy-decanoyl-ACP ⇌ H2O + 9-methyl-trans-dec-2-enoyl-ACP in the cytosol. 9-methyl-3-hydroxy-decanoyl-ACP hydro-lyase (EC 4.2.1.0), encoded by peg.767.
- NADPH + H+ + 9-methyl-trans-dec-2-enoyl-ACP → NADP + 9-methyl-decanoyl-ACP in the cytosol. 9-methyl-trans-dec-2-enoyl-ACP:NADP+ oxidoreductase (A-specific) (EC 1.3.1.0), encoded by GAP FILLING.
- H+ + Malonyl-acyl-carrierprotein- + 9-methyl-decanoyl-ACP → CO2 + ACP + 11-methyl-3-oxo-dodecanoyl-ACP in the cytosol. 9-methyl-decanoyl-ACP:malonyl-[acyl-carrier-protein] C-acyltransferase (decarboxylating) (EC 2.3.1.0), encoded by peg.1594.
- NADPH + H+ + 11-methyl-3-oxo-dodecanoyl-ACP ⇌ NADP + 11-methyl-3-hydroxy-dodecanoyl-ACP in the cytosol. 11-methyl-3-oxo-dodecanoyl-ACP:NADP+ oxidoreductase (EC 1.1.1.0), encoded by peg.1592 or peg.794.
- 11-methyl-3-hydroxy-dodecanoyl-ACP ⇌ H2O + 11-methyl-trans-dodec-2-enoyl-ACP in the cytosol. 11-methyl-3-hydroxy-dodecanoyl-ACP hydro-lyase (EC 4.2.1.0), encoded by peg.767.
- NADH + H+ + 11-methyl-trans-dodec-2-enoyl-ACP → NAD + 11-methyl-dodecanoyl-ACP in the cytosol. 11-methyl-trans-dodec-2-enoyl-ACP:NAD+ oxidoreductase (A-specific) (EC 1.3.1.0), encoded by GAP FILLING.